One subsystem of GCA_036503815.1 (dienerlab/2026_strain_course), a genome-scale metabolic model of an organism or community that the file does not name: 5 reactions and 5 genes.

- ATP + CoA + Propionate => PPi + H+ + AMP + Propionyl-CoA in the cytosol. Propanoate:CoA ligase (AMP-forming) (EC 6.2.1.17), encoded by AP027764_1_3479 or AP027764_1_4193. KEGG R00925; MetaNetX MNXR106753.
- ATP + Propionate => PPi + Propionyladenylate in the cytosol. ATP:propanoate adenylyltransferase (EC 6.2.1.17), encoded by AP027764_1_3479 or AP027764_1_4193. KEGG R01354; MetaNetX MNXR106947.
- CoA + Propionyladenylate => H+ + AMP + Propionyl-CoA in the cytosol. Propionyladenylate:CoA propionyltransferase (EC 6.2.1.17), encoded by AP027764_1_3479 or AP027764_1_4193. KEGG R00926; MetaNetX MNXR106754.
- 3-Hydroxypropanoyl-CoA <=> H2O + Acrylyl-CoA in the cytosol. 3-Hydroxypropionyl-CoA hydro-lyase (EC 4.2.1.17), encoded by AP027764_1_1452 or AP027764_1_4414. KEGG R03045; MetaNetX MNXR100691.
- NADPH + Acrylyl-CoA => NADP + Propionyl-CoA in the cytosol. propanoyl-CoA:NADP+ 2-oxidoreductase (EC 1.3.1.84), encoded by AP027764_1_515. KEGG R00919; MetaNetX MNXR102415.

Genes: AP027764_1_515, AP027764_1_3479, AP027764_1_4193, AP027764_1_1452, AP027764_1_4414

Subsystem: acrylate degradation II